A KEGG organism pathway
Organism: Bacillus anthracis A16 (Prokaryotes > Bacteria > Bacilli > Bacillus)
The steps and any description are KEGG's general ones. This genome's genes are matched to them by orthology.

[Reactions]
Propanoyl-CoA <=> Propenoyl-CoA. Electron-transferring flavoprotein + Propanoyl-CoA <=> Reduced electron-transferring flavoprotein + Propenoyl-CoA (R04432, EC 1.3.8.1). Catalysed by butyryl-CoA dehydrogenase: A16_55950.
3-Oxopropanoate => Acetyl-CoA. 3-Oxopropanoate + CoA + NAD+ <=> Acetyl-CoA + CO2 + NADH + H+ (R00705, EC 1.2.1.18, 1.2.1.27). Catalysed by malonate-semialdehyde dehydrogenase (acetylating) / methylmalonate-semialdehyde dehydrogenase: A16_23880, A16_25410.
3-Oxopropanoate => Acetyl-CoA. 3-Oxopropanoate + CoA + NADP+ <=> Acetyl-CoA + CO2 + NADPH + H+ (R00706, EC 1.2.1.18). Catalysed by malonate-semialdehyde dehydrogenase (acetylating) / methylmalonate-semialdehyde dehydrogenase: A16_23880, A16_25410.
beta-Alanine <=> 3-Oxopropanoate. beta-Alanine + 2-Oxoglutarate <=> 3-Oxopropanoate + L-Glutamate (R00908, EC 2.6.1.19). Catalysed by 4-aminobutyrate aminotransferase / (S)-3-amino-2-methylpropionate transaminase / 5-aminovalerate transaminase: A16_03620.
beta-Alanine => Pantothenate. ATP + (R)-Pantoate + beta-Alanine <=> AMP + Diphosphate + Pantothenate (R02473, EC 6.3.2.1). Catalysed by pantoate--beta-alanine ligase: A16_16050.
L-Aspartate => beta-Alanine. L-Aspartate <=> beta-Alanine + CO2 (R00489, EC 4.1.1.11). Catalysed by aspartate 1-decarboxylase: A16_16060.
3-Aminopropanal => beta-Alanine. 3-Aminopropanal + NAD+ + H2O <=> beta-Alanine + NADH + H+ (R00904, EC 1.2.1.3). Catalysed by aldehyde dehydrogenase (NAD+): A16_13400, A16_28640, A16_36160.
4-Aminobutyraldehyde => 4-Aminobutanoate. 4-Aminobutyraldehyde + NAD+ + H2O <=> 4-Aminobutanoate + NADH + H+ (R02549, EC 1.2.1.3). Catalysed by aldehyde dehydrogenase (NAD+): A16_13400, A16_28640, A16_36160.

[Compounds on the reference map, across all species]
Acetyl-CoA; L-Aspartate; Malonyl-CoA; beta-Alanine; Propanoyl-CoA; Uracil; L-Histidine; 3-Oxopropanoate; Spermidine; 4-Aminobutanoate; Malonate; Carnosine; 5,6-Dihydrouracil; 4-Aminobutyraldehyde; Spermine; Propynoate; Pantothenate; Propenoyl-CoA; 1,3-Diaminopropane; 3-Hydroxypropanoate; N-Acetyl-beta-alanine; beta-Alanyl-N(pi)-methyl-L-histidine; beta-Alanyl-CoA; 3-Ureidopropionate; D-4'-Phosphopantothenate; Quinolinate; beta-Alanyl-L-arginine; beta-Alanyl-L-lysine; 3-Aminopropanal; 3-Hydroxypropionyl-CoA; beta-Nitropropanoate; 3-Aminopropiononitrile

This pathway is beta-Alanine metabolism - Bacillus anthracis A16.
KEGG pathway bant00410
Class: Metabolism > Metabolism of other amino acids

[Related pathways]
Fatty acid biosynthesis; Pyrimidine metabolism; Alanine, aspartate and glutamate metabolism; Arginine and proline metabolism; Cyanoamino acid metabolism; Propanoate metabolism; Pantothenate and CoA biosynthesis
